One subsystem of 210007.7 (emmamglass/PATHGENN), a genome-scale metabolic model of Streptococcus mutans UA159: 25 reactions and 43 genes.
The model file names no subsystems; reactions are grouped by the subsystem or pathway that their identifiers have in BiGG, VMH, KEGG or MetaCyc, so a group may be only a fragment of its pathway.
Gene identifiers with a prefix, such as ssv:SSU98_0443, appear to be sequence matches in KEGG and can belong to other species.

reaction | equation | compartment | EC | gene rule | PMID
Aldose 1-epimerase | D-Glucose <-> beta-D-Glucose | cytosol | 5.1.3.3 | ssv:SSU98_0443 or acit:HPK19_17525 | -
Glucokinase | ATP + beta-D-Glucose <-> ADP + H+ + beta-D-Glucose 6-phosphate | cytosol | 2.7.1.1, 2.7.1.2 | rdp:RD2015_3675 or smu:SMU_542 | -
Salicin 6-phosphate glucohydrolase | Salicin-6P + H2O <-> Saligenin + beta-D-Glucose 6-phosphate | cytosol | 3.2.1.86 | sof:NCTC11214_02786 or smu:SMU_1102 or smu:SMU_1601 or smu:SMU_985 | -
Arbutin 6-phosphate glucohydrolase | Arbutin-6P + H2O <-> Quinol + beta-D-Glucose 6-phosphate | cytosol | 3.2.1.86 | sof:NCTC11214_02786 or smu:SMU_1102 or smu:SMU_1601 or smu:SMU_985 | -
Glucose-6-Phosphate Isomerase | D-glucose-6-phosphate <-> beta-D-Glucose 6-phosphate | cytosol | 5.1.3.15, 5.3.1.9 | smu:SMU_307 or eri:EEI45_01100 | -
Glucose-6-Phosphate Isomerase | beta-D-Glucose 6-phosphate <-> D-fructose-6-phosphate | cytosol | 5.3.1.9 | smu:SMU_307 or eri:EEI45_01100 | -
Enzyme N6-(Dihydrolipoyl)Lysine:Nad+ Oxidoreductase; Dihydrolipoyl Dehydrogenase | Dihydrolipoamide-E + NAD <-> Enzyme N6-(lipoyl)lysine + NADH + H+ | cytosol | 1.8.1.4 | smu:SMU_1424 or smu:SMU_130 | -
ATP:oxaloacetate carboxy-lyase (transphosphorylating) | ATP + Oxaloacetate <-> ADP + CO2 + Phosphoenolpyruvate | cytosol | 4.1.1.49 | smu:SMU_1389 | -
14-3-2-protein | 2-Phospho-D-glycerate <-> H2O + Phosphoenolpyruvate | cytosol | 4.2.1.11 | pfla:Pflav_081640 or smu:SMU_1247 | -
ATP:pyruvate 2-O-phosphotransferase | ADP + Phosphoenolpyruvate + H+ <-> ATP + Pyruvate | cytosol | 2.7.1.40 | smu:SMU_1190 | -
pyruvate dehydrogenase E1 component alpha subunit | Pyruvate + TPP + H+ -> 2-Hydroxyethyl-ThPP + CO2 | cytosol | 1.2.4.1, 2.2.1.6, 4.1.1.1 | ppd:Ppro_1027 or smc:SmuNN2025_0116 or lmu:LBLM1_05095 or smc:SmuNN2025_1724 or smut:SMUGS5_00540 or smu:SMU_231 or smua:SMUFR_1260 | -
2-(alpha-Hydroxyethyl)thiamine diphosphate:lipoamide | Lipoamide + 2-Hydroxyethyl-ThPP <-> TPP + S-Acetyldihydrolipoamide | cytosol | 1.2.4.1 | ppd:Ppro_1027 or smc:SmuNN2025_0116 or lmu:LBLM1_05095 or smut:SMUGS5_00540 | -
DIHYDLIPACETRANS-RXN | Acetyl-CoA + Dihydrolipoamide <-> CoA + S-Acetyldihydrolipoamide | cytosol | 2.3.1.12 | smu:SMU_1421 or smu:SMU_129 | -
(S)-Lactate:NAD+ oxidoreductase | L-Lactate + NAD <-> NADH + Pyruvate + H+ | cytosol | 1.1.1.27 | smu:SMU_1115 | -
ALCOHOL-DEHYDROG-RXN | Ethanol + NAD <-> Acetaldehyde + NADH + H+ | cytosol | 1.1.1.1, 1.1.1.71 | smu:SMU_1867c or aff:H3L97_04685 or smu:SMU_148 or gym:GYMC10_3212 or smu:SMU_119 | -
ATP:alpha-D-glucose 6-phosphotransferase | ATP + ALPHA-D-GLUCOSE <-> ADP + H+ + 6-O-phosphonato-alpha-D-glucopyranose | cytosol | 2.7.1.1, 2.7.1.2 | rdp:RD2015_3675 or smu:SMU_542 | -
RXN-6182 | 6-O-phosphonato-alpha-D-glucopyranose <-> 6-O-phosphonato-beta-D-fructofuranose | cytosol | 5.3.1.9 | smu:SMU_307 or eri:EEI45_01100 | -
6-phosphofructokinase | ATP + 6-O-phosphonato-beta-D-fructofuranose <-> 1,6-di-O-phosphonato-beta-D-fructofuranose + ADP + H+ | cytosol | 2.7.1.11 | smu:SMU_1191 | -
1,6-Diphosphofructose aldolase | 1,6-di-O-phosphonato-beta-D-fructofuranose <-> Glycerone-phosphate + Glyceraldehyde3-phosphate | cytosol | 4.1.2.13 | smu:SMU_99 | -
Triosephosphate Isomerase | Glyceraldehyde3-phosphate <-> Glycerone-phosphate | cytosol | 5.3.1.1 | smu:SMU_715 | -
D-glyceraldehyde 3-phosphate:NADP+ oxidoreductase | H2O + NADP + Glyceraldehyde3-phosphate <-> NADPH + 2 H+ + 3-Phosphoglycerate | cytosol | 1.2.1.9 | smu:SMU_676 | -
2-Phospho-D-glycerate 2,3-phosphomutase | 3-Phosphoglycerate <-> 2-Phospho-D-glycerate | cytosol | 5.4.2.1, 5.4.2.11, 5.4.2.12 | seqi:A6J79_07920 or play:DNR44_006710 or smu:SMU_596 | -
3-PGK | ATP + 3-Phosphoglycerate <-> 1,3-Bisphospho-D-glycerate + ADP | cytosol | 2.7.2.3 | smu:SMU_361 or dsd:GD606_04755 | -
3-phosphoglyceraldehyde dehydrogenase | NAD + Phosphate + Glyceraldehyde3-phosphate <-> NADH + H+ + 1,3-Bisphospho-D-glycerate | cytosol | 1.2.1.12, 1.2.1.59 | smu:SMU_360 | -
Phosphoglucomutase | Glucose-1-phosphate <-> D-glucose-6-phosphate | cytosol | 5.4.2.2, 5.4.2.5 | salx:SALLE_v1c03860 or smu:SMU_1077 | -

Genes: seqi:A6J79_07920, play:DNR44_006710, smu:SMU_596, ssv:SSU98_0443, acit:HPK19_17525, smu:SMU_1424, smu:SMU_130, ppd:Ppro_1027, smc:SmuNN2025_0116, lmu:LBLM1_05095, smc:SmuNN2025_1724, smut:SMUGS5_00540, smu:SMU_231, smua:SMUFR_1260, smu:SMU_1389, smu:SMU_1867c, aff:H3L97_04685, smu:SMU_148, gym:GYMC10_3212, smu:SMU_119, sof:NCTC11214_02786, smu:SMU_1102, smu:SMU_1601, smu:SMU_985, smu:SMU_361, dsd:GD606_04755, smu:SMU_715, smu:SMU_1191, smu:SMU_307, eri:EEI45_01100, smu:SMU_676, rdp:RD2015_3675, smu:SMU_542, pfla:Pflav_081640, smu:SMU_1247, smu:SMU_1115, smu:SMU_1421, smu:SMU_129, smu:SMU_1190, salx:SALLE_v1c03860, smu:SMU_1077, smu:SMU_360, smu:SMU_99

Subsystem: Glycolysis / Gluconeogenesis